One subsystem of AGORA2 Streptococcus agalactiae CCUG 39096 A, a genome-scale metabolic model of Streptococcus agalactiae CCUG 39096 A, version 2.01: 12 reactions and 13 genes.

reaction | equation | compartment | EC | gene rule | PMID
ATP:2-deoxy-5-hydroxymethylcytidine-5-diphosphate phosphotransferase | 2-Deoxy-5-hydroxymethylcytidine-5-diphosphate + ATP ⇌ 2-Deoxy-5-hydroxymethylcytidine-5-triphosphate + ADP | cytosol | - | WP_000438314.1 | -
dCMP deaminase irreversible | dCMP + H2O + H+ → dUMP + Ammonium | cytosol | - | SAG0067_RS112350 | -
5-Nucleotidase (dUMP) | dUMP + H2O → Deoxyuridine + phosphate | cytosol | 3.1.3.5, 3.1.3.89 | SAG0067_RS113825 | -
dCTP aminohydrolase (dUMP-forming) | dCTP + 2 H2O → dUMP + Ammonium + Diphosphate | cytosol | - | WP_000526762.1 or SAG0067_RS116415 | -
DUTP Diphosphatase | dUTP + H2O → dUMP + H+ + Diphosphate | cytosol | 3.6.1.-, 3.6.1.23, 3.6.1.9 | (WP_000049186.1 or SAG0067_RS118440) or (SAG0067_RS121255 or WP_000905325.1) | -
5-Nucleotidase (UMP) | H2O + UMP → phosphate + Uridine | cytosol | 3.1.3.5 | SAG0067_RS113825 | -
Pyrimidine-Nucleoside Phosphorylase (Uracil) | phosphate + Uridine ⇌ alpha-D-Ribose 1-phosphate + uracil | cytosol | 2.4.2.2, 2.4.2.3 | SAG0067_RS120930 or SAG0067_RS120165 or udp | -
5-Nucleotidase (dCMP) | dCMP + H2O → Deoxycytidine + phosphate | cytosol | 3.1.3.5, 3.1.3.89 | SAG0067_RS113825 | -
Deoxycytidine Deaminase | Deoxycytidine + H2O + H+ → Deoxyuridine + Ammonium | cytosol | 3.5.4.5 | (SAG0067_RS116415 or WP_000526762.1) or SAG0067_RS117525 | -
5-Nucleotidase (CMP) | CMP + H2O → Cytidine + phosphate | cytosol | 3.1.3.5, 3.1.3.91 | SAG0067_RS113825 | -
Cytidine Deaminase | Cytidine + H2O + H+ → Ammonium + Uridine | cytosol | 3.5.4.5 | (SAG0067_RS116415 or WP_000526762.1) or SAG0067_RS117525 | -
5-Nucleotidase (dTMP) | dTMP + H2O → phosphate + Thymidine | cytosol | 3.1.3.35, 3.1.3.5, 3.1.3.89 | SAG0067_RS113825 | -

Subsystem: Pyrimidine catabolism